A KEGG organism pathway
Organism: Passer montanus (Eurasian tree sparrow) (Eukaryotes > Animals > Birds > Passeriformes) (part 2 of 13)
Derived from the reference map by orthology, which does not show that the pathway is active here.

Reaction sequence 6
1) L-Lysine <=> N6-(L-1,3-Dicarboxypropyl)-L-lysine. N6-(L-1,3-Dicarboxypropyl)-L-lysine + NADP+ + H2O <=> L-Lysine + 2-Oxoglutarate + NADPH + H+ (R00716, EC 1.5.1.8). Catalysed by alpha-aminoadipic semialdehyde synthase: AASS (120510701).
2) N6-(L-1,3-Dicarboxypropyl)-L-lysine <=> L-2-Aminoadipate 6-semialdehyde. N6-(L-1,3-Dicarboxypropyl)-L-lysine + NAD+ + H2O <=> L-Glutamate + L-2-Aminoadipate 6-semialdehyde + NADH + H+ (R02313, EC 1.5.1.9). Catalysed by alpha-aminoadipic semialdehyde synthase: AASS.
3) L-2-Aminoadipate 6-semialdehyde <=> L-2-Aminoadipate. L-2-Aminoadipate 6-semialdehyde + NAD+ + H2O <=> L-2-Aminoadipate + NADH + H+ (R03102, EC 1.2.1.31). Catalysed by aldehyde dehydrogenase family 7 member A1: ALDH7A1 (120513570). Alternatively: L-2-Aminoadipate 6-semialdehyde + NADP+ + H2O <=> L-2-Aminoadipate + NADPH + H+ (R03103, EC 1.2.1.31). Catalysed by aldehyde dehydrogenase family 7 member A1: ALDH7A1.
4) L-2-Aminoadipate <=> 2-Oxoadipate. L-2-Aminoadipate + 2-Oxoglutarate <=> 2-Oxoadipate + L-Glutamate (R01939, EC 2.6.1.39). Catalysed by kynurenine/2-aminoadipate aminotransferase: AADAT (120497924).
5) 2-Oxoadipate + Enzyme N6-(lipoyl)lysine => [Dihydrolipoyllysine-residue succinyltransferase] S-glutaryldihydrolipoyllysine. 2-Oxoadipate + Enzyme N6-(lipoyl)lysine <=> [Dihydrolipoyllysine-residue succinyltransferase] S-glutaryldihydrolipoyllysine + CO2 (R01940, EC 1.2.4.-). Catalysed by 2-oxoadipate dehydrogenase E1 component: DHTKD1 (120512518). Alternatively: 2-Oxoadipate + Thiamin diphosphate <=> 4-Carboxy-1-hydroxybutyryl-ThPP + CO2 (R13166, EC 1.2.4.-). Catalysed by 2-oxoadipate dehydrogenase E1 component: DHTKD1. Then: 4-Carboxy-1-hydroxybutyryl-ThPP + Enzyme N6-(lipoyl)lysine <=> [Dihydrolipoyllysine-residue succinyltransferase] S-glutaryldihydrolipoyllysine + Thiamin diphosphate (R13167, EC 1.2.4.-). Catalysed by 2-oxoadipate dehydrogenase E1 component: DHTKD1.
6) [Dihydrolipoyllysine-residue succinyltransferase] S-glutaryldihydrolipoyllysine => Glutaryl-CoA. Glutaryl-CoA + Enzyme N6-(dihydrolipoyl)lysine <=> CoA + [Dihydrolipoyllysine-residue succinyltransferase] S-glutaryldihydrolipoyllysine (R02571, EC 2.3.1.61). Catalysed by 2-oxoglutarate dehydrogenase E2 component (dihydrolipoamide succinyltransferase): DLST (120500375).
  Alternative to steps 5-6: 2-Oxoadipate <=> Glutaryl-CoA. 2-Oxoadipate + CoA + NAD+ <=> Glutaryl-CoA + CO2 + NADH + H+ (R01933, EC 1.2.1.-). Catalysed by dihydrolipoyl dehydrogenase: DLD (120498127); 2-oxoglutarate dehydrogenase E2 component (dihydrolipoamide succinyltransferase): DLST; 2-oxoadipate dehydrogenase E1 component: DHTKD1.
7) New starting compound: Enzyme N6-(dihydrolipoyl)lysine <=> Enzyme N6-(lipoyl)lysine. Enzyme N6-(dihydrolipoyl)lysine + NAD+ <=> Enzyme N6-(lipoyl)lysine + NADH + H+ (R07618, EC 1.8.1.4). Catalysed by dihydrolipoyl dehydrogenase: DLD.
8) From the product of step 6: Glutaryl-CoA <=> Crotonoyl-CoA. Glutaryl-CoA + Electron-transferring flavoprotein <=> Crotonoyl-CoA + Reduced electron-transferring flavoprotein + CO2 (R02488, EC 1.3.8.6). Catalysed by glutaryl-CoA dehydrogenase: GCDH (120505891).
9) Crotonoyl-CoA <=> (S)-3-Hydroxybutanoyl-CoA. Reaction R03026 (ECHS1, EHHADH, HADHA), as in step 26 of reaction sequence 2.
10) (S)-3-Hydroxybutanoyl-CoA <=> Acetoacetyl-CoA. Reaction R01975 (HADH, EHHADH), as in step 27 of reaction sequence 2.

Reaction sequence 7 (genes listed for only part of it)
1) L-Methionine <=> S-Adenosyl-L-methionine. Orthophosphate + Diphosphate + S-Adenosyl-L-methionine <=> ATP + L-Methionine + H2O (R00177, EC 2.5.1.6). Catalysed by S-adenosylmethionine synthetase: MAT2B (120498566), MAT2A (120505022), MAT1A (120507276).
2) S-Adenosyl-L-methionine <=> S-Adenosylmethioninamine. S-Adenosyl-L-methionine + H+ <=> S-Adenosylmethioninamine + CO2 (R00178, EC 4.1.1.50). Catalysed by S-adenosylmethionine decarboxylase: AMD1 (120510561).
3) S-Adenosylmethioninamine <=> 5'-Methylthioadenosine. S-Adenosylmethioninamine + Putrescine <=> 5'-Methylthioadenosine + Spermidine (R01920, EC 2.5.1.16). Catalysed by spermidine synthase: SRM (120496787).
4) 5'-Methylthioadenosine <=> 5-Methylthio-D-ribose. Reaction R01401. No gene is listed for this step.
5) 5-Methylthio-D-ribose <=> S-Methyl-5-thio-D-ribose 1-phosphate. Reaction R04143. No gene is listed for this step.
  Alternative to steps 4-5: 5'-Methylthioadenosine <=> S-Methyl-5-thio-D-ribose 1-phosphate. 5'-Methylthioadenosine + Orthophosphate <=> Adenine + S-Methyl-5-thio-D-ribose 1-phosphate (R01402, EC 2.4.2.28). Catalysed by 5'-methylthioadenosine phosphorylase: MTAP (120513614); purine-nucleoside/S-methyl-5'-thioadenosine phosphorylase / adenosine deaminase: LACC1 (120505826).
6) S-Methyl-5-thio-D-ribose 1-phosphate <=> S-Methyl-5-thio-D-ribulose 1-phosphate (R04420, EC 5.3.1.23). Catalysed by methylthioribose-1-phosphate isomerase: MRI1 (120506086).
7) S-Methyl-5-thio-D-ribulose 1-phosphate <=> 2,3-Diketo-5-methylthiopentyl-1-phosphate. S-Methyl-5-thio-D-ribulose 1-phosphate <=> 2,3-Diketo-5-methylthiopentyl-1-phosphate + H2O (R07392, EC 4.2.1.109). Catalysed by methylthioribulose-1-phosphate dehydratase: APIP (120511412).
8) 2,3-Diketo-5-methylthiopentyl-1-phosphate <=> 2-Hydroxy-3-keto-5-methylthiopentenyl-1-phosphate. Reaction R07393. No gene is listed for this step.
9) 2-Hydroxy-3-keto-5-methylthiopentenyl-1-phosphate <=> 1,2-Dihydroxy-5-(methylthio)pent-1-en-3-one. Reaction R07394. No gene is listed for this step.
  Alternative to steps 8-9: 2,3-Diketo-5-methylthiopentyl-1-phosphate <=> 1,2-Dihydroxy-5-(methylthio)pent-1-en-3-one. 2,3-Diketo-5-methylthiopentyl-1-phosphate + H2O <=> 1,2-Dihydroxy-5-(methylthio)pent-1-en-3-one + Orthophosphate (R07395, EC 3.1.3.77). Catalysed by enolase-phosphatase E1: ENOPH1 (120502724).
10) 1,2-Dihydroxy-5-(methylthio)pent-1-en-3-one <=> 4-Methylthio-2-oxobutanoic acid. 1,2-Dihydroxy-5-(methylthio)pent-1-en-3-one + Oxygen <=> 4-Methylthio-2-oxobutanoic acid + Formate (R07364, EC 1.13.11.54). Catalysed by 1,2-dihydroxy-3-keto-5-methylthiopentene dioxygenase: ADI1 (120505295).
11) 4-Methylthio-2-oxobutanoic acid <=> L-Methionine. 4-Methylthio-2-oxobutanoic acid + L-Glutamate <=> L-Methionine + 2-Oxoglutarate (R07396, EC 2.6.1.5). Catalysed by tyrosine aminotransferase: TAT (120496190).

Reaction sequence 8
1) L-Leucine <=> 4-Methyl-2-oxopentanoate. L-Leucine + 2-Oxoglutarate <=> 4-Methyl-2-oxopentanoate + L-Glutamate (R01090, EC 2.6.1.42). Catalysed by branched-chain amino acid aminotransferase: BCAT1 (120497131).
2) 4-Methyl-2-oxopentanoate + Enzyme N6-(lipoyl)lysine => [Dihydrolipoyllysine-residue (2-methylpropanoyl)transferase] S-(3-methylbutanoyl)dihydrolipoyllysine. 4-Methyl-2-oxopentanoate + Thiamin diphosphate <=> 3-Methyl-1-hydroxybutyl-ThPP + CO2 (R07601, EC 1.2.4.4). Catalysed by 2-oxoisovalerate dehydrogenase E1 component subunit alpha: BCKDHA (120511275); 2-oxoisovalerate dehydrogenase E1 component subunit beta: BCKDHB (120511076). Then: 3-Methyl-1-hydroxybutyl-ThPP + Enzyme N6-(lipoyl)lysine <=> [Dihydrolipoyllysine-residue (2-methylpropanoyl)transferase] S-(3-methylbutanoyl)dihydrolipoyllysine + Thiamin diphosphate (R07602, EC 1.2.4.4). Catalysed by 2-oxoisovalerate dehydrogenase E1 component subunit alpha: BCKDHA; 2-oxoisovalerate dehydrogenase E1 component subunit beta: BCKDHB.
3) [Dihydrolipoyllysine-residue (2-methylpropanoyl)transferase] S-(3-methylbutanoyl)dihydrolipoyllysine <=> 3-Methylbutanoyl-CoA + Enzyme N6-(dihydrolipoyl)lysine. 3-Methylbutanoyl-CoA + Enzyme N6-(dihydrolipoyl)lysine <=> CoA + [Dihydrolipoyllysine-residue (2-methylpropanoyl)transferase] S-(3-methylbutanoyl)dihydrolipoyllysine (R04097, EC 2.3.1.168). Catalysed by 2-oxoisovalerate dehydrogenase E2 component (dihydrolipoyl transacylase): DBT (120506409).
4) Enzyme N6-(dihydrolipoyl)lysine <=> Enzyme N6-(lipoyl)lysine. Reaction R07618 (DLD), as in step 7 of reaction sequence 6.
5) From the product of step 3: 3-Methylbutanoyl-CoA <=> 3-Methylcrotonyl-CoA. 3-Methylbutanoyl-CoA + FAD <=> 3-Methylcrotonyl-CoA + FADH2 (R04095, EC 1.3.8.4, 1.3.8.7). Catalysed by acyl-CoA dehydrogenase: ACADM, 120503658; isovaleryl-CoA dehydrogenase: IVD (120500958).
6) 3-Methylcrotonyl-CoA <=> 3-Methylglutaconyl-CoA. ATP + 3-Methylcrotonyl-CoA + HCO3- <=> ADP + Orthophosphate + 3-Methylglutaconyl-CoA (R04138, EC 6.4.1.4). Catalysed by 3-methylcrotonyl-CoA carboxylase alpha subunit: MCCC1 (120504277); 3-methylcrotonyl-CoA carboxylase beta subunit: 120503226, MCCC2 (120513598).
7) 3-Methylglutaconyl-CoA <=> (S)-3-Hydroxy-3-methylglutaryl-CoA. (S)-3-Hydroxy-3-methylglutaryl-CoA <=> 3-Methylglutaconyl-CoA + H2O (R02085, EC 4.2.1.18). Catalysed by methylglutaconyl-CoA hydratase: AUH (120509442).
8) (S)-3-Hydroxy-3-methylglutaryl-CoA <=> Acetoacetate. (S)-3-Hydroxy-3-methylglutaryl-CoA <=> Acetyl-CoA + Acetoacetate (R01360, EC 4.1.3.4). Catalysed by hydroxymethylglutaryl-CoA lyase: HMGCLL1 (120512198), HMGCL (120513925).

Reaction sequence 9
1) 1-Phosphatidyl-D-myo-inositol <=> (GlcNAc)1 (Ino-P)1. UDP-N-acetyl-D-glucosamine + 1-Phosphatidyl-D-myo-inositol <=> UDP + G00143 (R05916, EC 2.4.1.198). Catalysed by phosphatidylinositol N-acetylglucosaminyltransferase subunit A: PIGA (120504716); phosphatidylinositol N-acetylglucosaminyltransferase subunit H: PIGH (120500267); phosphatidylinositol N-acetylglucosaminyltransferase subunit C: PIGC (120512261); phosphatidylinositol N-acetylglucosaminyltransferase subunit Q: PIGQ (120513114); phosphatidylinositol N-acetylglucosaminyltransferase subunit P: PIGP (120511816); dolichol phosphate-mannose biosynthesis regulatory protein: DPM2 (120507387); phosphatidylinositol N-acetylglucosaminyltransferase subunit Y: PIGY (120502741).
2) (GlcNAc)1 (Ino-P)1 <=> (GlcN)1 (Ino-P)1. G00143 + H2O <=> G00144 + Acetate (R05917, EC 3.5.1.89). Catalysed by N-acetylglucosaminylphosphatidylinositol deacetylase: PIGL (120507791).
3) (GlcN)1 (Ino-P)1 <=> (GlcN)1 (Ino(acyl)-P)1. G00144 + Palmitoyl-CoA <=> G00145 + CoA (R05918, EC 2.3.-.-). Catalysed by glucosaminylphosphatidylinositol acyltransferase: PIGW (120507845).
4) (GlcN)1 (Ino(acyl)-P)1 <=> (GlcN)1 (Ino(acyl)-P)1 (Man)1. Dolichyl phosphate D-mannose + G00145 <=> Dolichyl phosphate + G00146 (R05919, EC 2.4.1.-). Catalysed by GPI mannosyltransferase 1 subunit M: PIGM (120501170); GPI mannosyltransferase 1 subunit X: PIGX (120511184).
5) (GlcN)1 (Ino(acyl)-P)1 (Man)1 <=> (GlcN)1 (Ino(acyl)-P)1 (Man)2. G00146 + Dolichyl phosphate D-mannose <=> G13128 + Dolichyl phosphate (R12350, EC 2.4.1.-). Catalysed by GPI mannosyltransferase 2: PIGV (120513860).
6) (GlcN)1 (Ino(acyl)-P)1 (Man)2 <=> (GlcN)1 (Ino(acyl)-P)1 (Man)2 (EtN)1 (P)1. G13128 + Phosphatidylethanolamine <=> G00148 + 1,2-Diacyl-sn-glycerol (R12351, EC 2.7.-.-). Catalysed by GPI ethanolamine phosphate transferase 1: PIGN (120508381).
7) (GlcN)1 (Ino(acyl)-P)1 (Man)2 (EtN)1 (P)1 <=> (GlcN)1 (Ino(acyl)-P)1 (Man)3 (EtN)1 (P)1. Dolichyl phosphate D-mannose + G00148 <=> Dolichyl phosphate + G00149 (R05922, EC 2.4.1.-). Catalysed by GPI mannosyltransferase 3: 120508960.
8) (GlcN)1 (Ino(acyl)-P)1 (Man)3 (EtN)1 (P)1 <=> (GlcN)1 (Ino(acyl)-P)1 (Man)3 (EtN)2 (P)2. Phosphatidylethanolamine + G00149 <=> 1,2-Diacyl-sn-glycerol + G13044 (R08107, EC 2.7.-.-). Catalysed by GPI ethanolamine phosphate transferase 2/3 subunit F: PIGF (120496934); GPI ethanolamine phosphate transferase 3 subunit O: PIGO (120498239).
9) (GlcN)1 (Ino(acyl)-P)1 (Man)3 (EtN)2 (P)2 <=> (GlcN)1 (Ino(acyl)-P)1 (Man)3 (EtN)3 (P)3. Phosphatidylethanolamine + G13044 <=> 1,2-Diacyl-sn-glycerol + G13152 (R12702, EC 2.7.-.-). Catalysed by GPI ethanolamine phosphate transferase 2/3 subunit F: PIGF; ethanolamine phosphate transferase 2 subunit G: PIGG (120509451).

Reaction sequence 10
1) Oxaloacetate <=> Phosphoenolpyruvate. GTP + Oxaloacetate <=> GDP + Phosphoenolpyruvate + CO2 (R00431, EC 4.1.1.32). Catalysed by phosphoenolpyruvate carboxykinase (GTP): PCK1 (120507033). Alternatively: ITP + Oxaloacetate <=> IDP + Phosphoenolpyruvate + CO2 (R00726, EC 4.1.1.32). Catalysed by phosphoenolpyruvate carboxykinase (GTP): PCK1.
2) Phosphoenolpyruvate <=> 2-Phospho-D-glycerate. Reaction R00658 (ENO2, ENO1, ENO4), as in step 9 of reaction sequence 5.
3) 2-Phospho-D-glycerate <=> 3-Phospho-D-glycerate. Reaction R01518 (PGAM1, BPGM), as in step 8 of reaction sequence 5.
4) 3-Phospho-D-glycerate <=> 3-Phospho-D-glyceroyl phosphate. Reaction R01512 (PGK1), as in step 7 of reaction sequence 5.
5) 3-Phospho-D-glyceroyl phosphate <=> D-Glyceraldehyde 3-phosphate. Reaction R01061 (GAPDH), as in step 6 of reaction sequence 5.
6) D-Glyceraldehyde 3-phosphate <=> Glycerone phosphate. Reaction R01015 (TPI1), as in step 5 of reaction sequence 5.
7) Glycerone phosphate + D-Glyceraldehyde 3-phosphate <=> D-Fructose 1,6-bisphosphate. Reaction R01068 (120502301, ALDOC, 120512719), as in step 4 of reaction sequence 5.
8) D-Fructose 1,6-bisphosphate <=> D-Fructose 6-phosphate. D-Fructose 1,6-bisphosphate + H2O <=> D-Fructose 6-phosphate + Orthophosphate (R00762, EC 3.1.3.11). Catalysed by fructose-1,6-bisphosphatase I: FBP1 (120512091), FBP2 (120512092).

Reaction sequence 11
1) (GlcNAc)3 (Man)5 (Asn)1 <=> (GlcNAc)3 (Man)3 (Asn)1. G00013 + 2 H2O <=> G00014 + 2 alpha-D-Mannose (R05984, EC 3.2.1.114). Catalysed by alpha-mannosidase II: MAN2A2 (120509098), MAN2A1 (120513740).
2) (GlcNAc)3 (Man)3 (Asn)1 <=> (GlcNAc)4 (Man)3 (Asn)1. UDP-N-acetyl-D-glucosamine + G00014 <=> UDP + G00015 (R05985, EC 2.4.1.143). Catalysed by alpha-1,6-mannosyl-glycoprotein beta-1,2-N-acetylglucosaminyltransferase: MGAT2 (120497071).
3) (GlcNAc)4 (Man)3 (Asn)1 <=> (GlcNAc)5 (Man)3 (Asn)1. UDP-N-acetyl-D-glucosamine + G00015 <=> UDP + G00019 (R05986, EC 2.4.1.144). Catalysed by beta-1,4-mannosyl-glycoprotein beta-1,4-N-acetylglucosaminyltransferase: MGAT3 (120510011).
4) From the product of step 2: (GlcNAc)4 (Man)3 (Asn)1 <=> (GlcNAc)5 (Man)3 (Asn)1. UDP-N-acetyl-D-glucosamine + G00015 <=> UDP + G00020 (R05987, EC 2.4.1.145). Catalysed by alpha-1,3-mannosylglycoprotein beta-1,4-N-acetylglucosaminyltransferase A/B: MGAT4D (120496075), MGAT4B (120498612), MGAT4A (120504757).
5) (GlcNAc)5 (Man)3 (Asn)1 <=> (GlcNAc)6 (Man)3 (Asn)1. UDP-N-acetyl-D-glucosamine + G00020 <=> UDP + G00021 (R05991, EC 2.4.1.155). Catalysed by alpha-1,3(6)-mannosylglycoprotein beta-1,6-N-acetyl-glucosaminyltransferase: MGAT5 (120498970); mannosyl alpha-1,6-glycoprotein beta-1,6-N-acetyl-glucosaminyltransferase, isozyme B: MGAT5B (120505674).
6) (GlcNAc)6 (Man)3 (Asn)1 <=> (GlcNAc)7 (Man)3 (Asn)1. UDP-N-acetyl-D-glucosamine + G00021 <=> UDP + G00022 (R05992, EC 2.4.1.201). Catalysed by alpha-1,3-mannosylglycoprotein beta-1,4-N-acetylglucosaminyltransferase C: 120497272, MGAT4C (120499839).
7) From the product of step 2: (GlcNAc)4 (Man)3 (Asn)1 <=> Core fucose. GDP-L-fucose + G00015 <=> GDP + Core fucose (R05988, EC 2.4.1.68). Catalysed by glycoprotein 6-alpha-L-fucosyltransferase: FUT8 (120500451).
8) Core fucose <=> (Gal)2 (GlcNAc)4 (LFuc)1 (Man)3 (Asn)1. 2 UDP-D-galactose + Core fucose <=> 2 UDP + G00017 (R05989, EC 2.4.1.38). Catalysed by beta-1,4-galactosyltransferase 1: B4GALT1 (120513595); beta-1,4-galactosyltransferase 2: B4GALT2 (120503204); beta-1,4-galactosyltransferase 3: 120506482, B4GALT3 (120506565).
9) (Gal)2 (GlcNAc)4 (LFuc)1 (Man)3 (Asn)1 <=> DS 3. 2 CMP-N-acetylneuraminate + G00017 <=> 2 CMP + DS 3 (R05990, EC 2.4.3.1). Catalysed by beta-galactoside alpha-2,6-sialyltransferase (sialyltransferase 1): ST6GAL1 (120511219).

Reaction sequence 12
1) AMP <=> IMP. AMP + H2O <=> IMP + Ammonia (R00181, EC 3.5.4.6). Catalysed by AMP deaminase: AMPD1 (120497644), AMPD3 (120501079), AMPD2 (120503426).
2) IMP <=> Inosine. IMP + H2O <=> Inosine + Orthophosphate (R01126, EC 3.1.3.5). Catalysed by 5'-nucleotidase: NT5C2 (120501927), NT5C (120505619), 120505881, 120508213, 120511414, NT5M (120513086), NT5C1A (120513875); 5'-nucleotidase: NT5E (120511148).
3) From the substrate of step 1: AMP <=> Adenosine. AMP + H2O <=> Adenosine + Orthophosphate (R00183, EC 3.1.3.5). Catalysed by 5'-nucleotidase: NT5C2, NT5C, 120505881, 120508213, 120511414, NT5M, NT5C1A; 5'-nucleotidase: NT5E.
4) Adenosine <=> Inosine. Adenosine + H2O <=> Inosine + Ammonia (R01560, EC 3.5.4.4). Catalysed by adenosine deaminase: ADA (120511319); purine-nucleoside/S-methyl-5'-thioadenosine phosphorylase / adenosine deaminase: LACC1; adenosine deaminase CECR1: ADA2 (120501539).
5) Inosine <=> Hypoxanthine. Inosine + Orthophosphate <=> Hypoxanthine + alpha-D-Ribose 1-phosphate (R01863, EC 2.4.2.1). Catalysed by purine-nucleoside phosphorylase: 120499748, PNP (120508165); purine-nucleoside/S-methyl-5'-thioadenosine phosphorylase / adenosine deaminase: LACC1.
6) Hypoxanthine <=> Xanthine. Hypoxanthine + NAD+ + H2O <=> Xanthine + NADH + H+ (R01768, EC 1.17.1.4). Catalysed by xanthine dehydrogenase/oxidase: XDH (120505896). Alternatively: Hypoxanthine + Oxygen + H2O <=> Xanthine + Hydrogen peroxide (R01769, EC 1.17.3.2). Catalysed by xanthine dehydrogenase/oxidase: XDH.
7) Xanthine <=> Urate. Xanthine + NAD+ + H2O <=> Urate + NADH + H+ (R02103, EC 1.17.1.4). Catalysed by xanthine dehydrogenase/oxidase: XDH. Alternatively: Xanthine + H2O + Oxygen <=> Urate + Hydrogen peroxide (R02107, EC 1.17.3.2). Catalysed by xanthine dehydrogenase/oxidase: XDH.

Reaction sequence 13
1) ADP <=> dADP. dADP + Thioredoxin disulfide + H2O <=> Thioredoxin + ADP (R02017, EC 1.17.4.1). Catalysed by ribonucleoside-diphosphate reductase subunit M1: RRM1 (120499995); ribonucleoside-diphosphate reductase subunit M2: RRM2B (120500873), RRM2 (120505279).
2) dADP <=> dATP. ATP + dADP <=> ADP + dATP (R01137, EC 2.7.4.6). Catalysed by nucleoside-diphosphate kinase: NME6 (120500104), 120505691, 120505692, NME7 (120506397), 120512929, NME3 (120512930); adenylate/nucleoside-diphosphate kinase: AK9 (120510242).
3) New starting compound: GDP <=> dGDP. dGDP + Thioredoxin disulfide + H2O <=> GDP + Thioredoxin (R02019, EC 1.17.4.1). Catalysed by ribonucleoside-diphosphate reductase subunit M1: RRM1; ribonucleoside-diphosphate reductase subunit M2: RRM2B, RRM2.
4) dGDP <=> dGTP. ATP + dGDP <=> ADP + dGTP (R01857, EC 2.7.4.6). Catalysed by nucleoside-diphosphate kinase: NME6, 120505691, 120505692, NME7, 120512929, NME3; adenylate/nucleoside-diphosphate kinase: AK9.
5) New starting compound: CDP <=> dCDP. dCDP + Thioredoxin disulfide + H2O <=> Thioredoxin + CDP (R02024, EC 1.17.4.1). Catalysed by ribonucleoside-diphosphate reductase subunit M1: RRM1; ribonucleoside-diphosphate reductase subunit M2: RRM2B, RRM2.
6) dCDP <=> dCTP. ATP + dCDP <=> ADP + dCTP (R02326, EC 2.7.4.6). Catalysed by nucleoside-diphosphate kinase: NME6, 120505691, 120505692, NME7, 120512929, NME3; adenylate/nucleoside-diphosphate kinase: AK9.
7) New starting compound: UDP <=> dUDP. dUDP + Thioredoxin disulfide + H2O <=> Thioredoxin + UDP (R02018, EC 1.17.4.1). Catalysed by ribonucleoside-diphosphate reductase subunit M1: RRM1; ribonucleoside-diphosphate reductase subunit M2: RRM2B, RRM2.
8) dUDP <=> dUTP. ATP + dUDP <=> ADP + dUTP (R02331, EC 2.7.4.6). Catalysed by nucleoside-diphosphate kinase: NME6, 120505691, 120505692, NME7, 120512929, NME3; adenylate/nucleoside-diphosphate kinase: AK9.

Reaction sequence 14
1) Oxaloacetate + Acetyl-CoA <=> Citrate. Citrate + CoA <=> Acetyl-CoA + H2O + Oxaloacetate (R00351, EC 2.3.3.1). Catalysed by citrate synthase: CS (120505748).
2) Citrate <=> Isocitrate. Citrate <=> cis-Aconitate + H2O (R01325, EC 4.2.1.3). Catalysed by aconitate hydratase: ACO2 (120510012), ACO1 (120513583). Then: Isocitrate <=> cis-Aconitate + H2O (R01900, EC 4.2.1.3). Catalysed by aconitate hydratase: ACO2, ACO1. Alternatively: Citrate <=> Isocitrate (R01324, EC 4.2.1.3). Catalysed by aconitate hydratase: ACO2, ACO1.
3) Isocitrate <=> 2-Oxoglutarate. Isocitrate + NADP+ <=> Oxalosuccinate + NADPH + H+ (R01899, EC 1.1.1.42). Catalysed by isocitrate dehydrogenase: IDH1 (120500461), IDH2 (120508889). Then: Oxalosuccinate <=> 2-Oxoglutarate + CO2 (R00268, EC 1.1.1.42). Catalysed by isocitrate dehydrogenase: IDH1, IDH2. Alternatively: Isocitrate + NADP+ <=> 2-Oxoglutarate + CO2 + NADPH + H+ (R00267, EC 1.1.1.42). Catalysed by isocitrate dehydrogenase: IDH1, IDH2. Alternatively: Isocitrate + NAD+ <=> 2-Oxoglutarate + CO2 + NADH + H+ (R00709, EC 1.1.1.41). Catalysed by isocitrate dehydrogenase (NAD+): 120507312, IDH3B (120509456), IDH3A (120512873).

Reaction sequence 15 (genes listed for only part of it)
1) UDP-glucose <=> UDP-glucuronate. UDP-glucose + H2O + 2 NAD+ <=> UDP-glucuronate + 2 NADH + 2 H+ (R00286, EC 1.1.1.22). Catalysed by UDPglucose 6-dehydrogenase: UGDH (120497474).
2) UDP-glucuronate <=> beta-D-Glucuronoside. UDP-glucuronate + ROH <=> UDP + beta-D-Glucuronoside (R01383, EC 2.4.1.17). Catalysed by glucuronosyltransferase: 120498384, 120498385, 120499643, 120499646, 120499648, 120502680, 120505947.
3) beta-D-Glucuronoside <=> D-Glucuronate. H2O + beta-D-Glucuronoside <=> D-Glucuronate + Alcohol (R01478, EC 3.2.1.31). Catalysed by beta-glucuronidase: GUSB (120507862); klotho: KL (120506659).
4) D-Glucuronate <=> L-Gulonate. L-Gulonate + NADP+ <=> D-Glucuronate + NADPH + H+ (R01481, EC 1.1.1.2). Catalysed by alcohol dehydrogenase (NADP+): AKR1A1 (120503262).
5) L-Gulonate <=> 3-Dehydro-L-gulonate. L-Gulonate + NAD+ <=> 3-Dehydro-L-gulonate + NADH + H+ (R02640, EC 1.1.1.45). Catalysed by L-gulonate 3-dehydrogenase: CRYL1 (120506684).
6) 3-Dehydro-L-gulonate <=> L-Xylulose. Reaction R01905. No gene is listed for this step.
7) L-Xylulose <=> Xylitol. Xylitol + NADP+ <=> L-Xylulose + NADPH + H+ (R01904, EC 1.1.1.10). Catalysed by L-xylulose reductase: DCXR (120505626).
8) Xylitol <=> D-Xylulose. Xylitol + NAD+ <=> D-Xylulose + NADH + H+ (R01896, EC 1.1.1.14). Catalysed by L-iditol 2-dehydrogenase: SORD (120509138).
9) D-Xylulose <=> D-Xylulose 5-phosphate. ATP + D-Xylulose <=> ADP + D-Xylulose 5-phosphate (R01639, EC 2.7.1.17). Catalysed by xylulokinase: XYLB (120503819).

Reaction sequence 16 (genes listed for only part of it)
1) Heparan sulfate <=> (GlcA)2 (GlcN)1 (GlcNAc)1 (LIdoA)1 (S)4. Heparan sulfate + H2O <=> Heparan sulfate + G13034 (R07811, EC 3.2.1.166, 3.2.1.-). Catalysed by heparanase: HPSE (120496083); heparanase 2: HPSE2 (120502021).
2) (GlcA)2 (GlcN)1 (GlcNAc)1 (LIdoA)1 (S)4 <=> (GlcA)2 (GlcN)1 (GlcNAc)1 (LIdoA)1 (S)3. G13034 + H2O <=> G13035 + Sulfate (R07812, EC 3.1.6.13). Catalysed by iduronate 2-sulfatase: IDS (120506191).
3) (GlcA)2 (GlcN)1 (GlcNAc)1 (LIdoA)1 (S)3 <=> (GlcA)2 (GlcN)1 (GlcNAc)1 (S)3. G13035 + H2O <=> G13036 + L-Iduronic acid (R07813, EC 3.2.1.76). Catalysed by L-iduronidase: IDUA (120509450).
4) (GlcA)2 (GlcN)1 (GlcNAc)1 (S)3 <=> (GlcA)2 (GlcN)1 (GlcNAc)1 (S)2. G13036 + H2O <=> G13037 + Sulfate (R07814, EC 3.10.1.1). Catalysed by N-sulfoglucosamine sulfohydrolase: SGSH (120505556).
5) (GlcA)2 (GlcN)1 (GlcNAc)1 (S)2 <=> (GlcA)2 (GlcNAc)2 (S)2. Acetyl-CoA + G13037 <=> CoA + G13038 (R07815, EC 2.3.1.78). Catalysed by heparan-alpha-glucosaminide N-acetyltransferase: HGSNAT (120502695).
6) (GlcA)2 (GlcNAc)2 (S)2 <=> (GlcA)2 (GlcNAc)1 (S)2. G13038 + H2O <=> G13039 + N-Acetyl-D-glucosamine (R07816, EC 3.2.1.50). Catalysed by alpha-N-acetylglucosaminidase: NAGLU (120496590).
7) (GlcA)2 (GlcNAc)1 (S)2 <=> (GlcA)2 (GlcNAc)1 (S)1. Reaction R07817. No gene is listed for this step.
8) (GlcA)2 (GlcNAc)1 (S)1 <=> (GlcA)1 (GlcNAc)1 (S)1. G13040 + H2O <=> G09660 + D-Glucuronate (R07818, EC 3.2.1.31). Catalysed by beta-glucuronidase: GUSB.
9) (GlcA)1 (GlcNAc)1 (S)1 <=> (GlcA)1 (GlcNAc)1. G09660 + H2O <=> G02632 + Sulfate (R07819, EC 3.1.6.14). Catalysed by N-acetylglucosamine-6-sulfatase: GNS (120499766).

Reaction sequence 17
1) (6Z,9Z,12Z,15Z,18Z,21Z)-Tetracosahexaenoyl-CoA => (2E,6Z,9Z,12Z,15Z,18Z,21Z)-Tetracosaheptaenoyl-CoA. (6Z,9Z,12Z,15Z,18Z,21Z)-Tetracosahexaenoyl-CoA + Oxygen <=> (2E,6Z,9Z,12Z,15Z,18Z,21Z)-Tetracosaheptaenoyl-CoA + Hydrogen peroxide (R07934, EC 1.3.3.6). Catalysed by acyl-CoA oxidase: ACOX1, ACOX3.
2) (2E,6Z,9Z,12Z,15Z,18Z,21Z)-Tetracosaheptaenoyl-CoA => (3R,6Z,9Z,12Z,15Z,18Z,21Z)-3-Hydroxytetracosahexaenoyl-CoA. (3R,6Z,9Z,12Z,15Z,18Z,21Z)-3-Hydroxytetracosahexaenoyl-CoA <=> (2E,6Z,9Z,12Z,15Z,18Z,21Z)-Tetracosaheptaenoyl-CoA + H2O (R07935, EC 4.2.1.119). Catalysed by (3R)-3-hydroxyacyl-CoA dehydrogenase / 3a,7a,12a-trihydroxy-5b-cholest-24-enoyl-CoA hydratase / enoyl-CoA hydratase 2: HSD17B4 (120512524).
3) (3R,6Z,9Z,12Z,15Z,18Z,21Z)-3-Hydroxytetracosahexaenoyl-CoA => (6Z,9Z,12Z,15Z,18Z,21Z)-3-Oxotetracosahexaenoyl-CoA. (3R,6Z,9Z,12Z,15Z,18Z,21Z)-3-Hydroxytetracosahexaenoyl-CoA + NAD+ <=> (6Z,9Z,12Z,15Z,18Z,21Z)-3-Oxotetracosahexaenoyl-CoA + NADH + H+ (R07936, EC 1.1.1.-). Catalysed by (3R)-3-hydroxyacyl-CoA dehydrogenase / 3a,7a,12a-trihydroxy-5b-cholest-24-enoyl-CoA hydratase / enoyl-CoA hydratase 2: HSD17B4.
4) (6Z,9Z,12Z,15Z,18Z,21Z)-3-Oxotetracosahexaenoyl-CoA => (4Z,7Z,10Z,13Z,16Z,19Z)-Docosahexaenoyl-CoA. (4Z,7Z,10Z,13Z,16Z,19Z)-Docosahexaenoyl-CoA + Acetyl-CoA <=> CoA + (6Z,9Z,12Z,15Z,18Z,21Z)-3-Oxotetracosahexaenoyl-CoA (R07937, EC 2.3.1.16, 2.3.1.176). Catalysed by acetyl-CoA acyltransferase 1: ACAA1; sterol carrier protein 2: SCP2 (120503249).
5) New starting compound: (6Z,9Z,12Z,15Z,18Z)-Tetracosapentaenoyl-CoA => (2E,6Z,9Z,12Z,15Z,18Z)-Tetracosahexaenoyl-CoA. (6Z,9Z,12Z,15Z,18Z)-Tetracosapentaenoyl-CoA + Oxygen <=> (2E,6Z,9Z,12Z,15Z,18Z)-Tetracosahexaenoyl-CoA + Hydrogen peroxide (R07950, EC 1.3.3.6). Catalysed by acyl-CoA oxidase: ACOX1, ACOX3.
6) (2E,6Z,9Z,12Z,15Z,18Z)-Tetracosahexaenoyl-CoA => (3R,6Z,9Z,12Z,15Z,18Z)-3-Hydroxytetracosapentaenoyl-CoA. (3R,6Z,9Z,12Z,15Z,18Z)-3-Hydroxytetracosapentaenoyl-CoA <=> (2E,6Z,9Z,12Z,15Z,18Z)-Tetracosahexaenoyl-CoA + H2O (R07951, EC 4.2.1.119). Catalysed by (3R)-3-hydroxyacyl-CoA dehydrogenase / 3a,7a,12a-trihydroxy-5b-cholest-24-enoyl-CoA hydratase / enoyl-CoA hydratase 2: HSD17B4.
7) (3R,6Z,9Z,12Z,15Z,18Z)-3-Hydroxytetracosapentaenoyl-CoA => (6Z,9Z,12Z,15Z,18Z)-3-Oxotetracosapentaenoyl-CoA. (3R,6Z,9Z,12Z,15Z,18Z)-3-Hydroxytetracosapentaenoyl-CoA + NAD+ <=> (6Z,9Z,12Z,15Z,18Z)-3-Oxotetracosapentaenoyl-CoA + NADH + H+ (R07952, EC 1.1.1.-). Catalysed by (3R)-3-hydroxyacyl-CoA dehydrogenase / 3a,7a,12a-trihydroxy-5b-cholest-24-enoyl-CoA hydratase / enoyl-CoA hydratase 2: HSD17B4.
8) (6Z,9Z,12Z,15Z,18Z)-3-Oxotetracosapentaenoyl-CoA => (4Z,7Z,10Z,13Z,16Z)-Docosapentaenoyl-CoA. (4Z,7Z,10Z,13Z,16Z)-Docosapentaenoyl-CoA + Acetyl-CoA <=> CoA + (6Z,9Z,12Z,15Z,18Z)-3-Oxotetracosapentaenoyl-CoA (R07953, EC 2.3.1.16, 2.3.1.176). Catalysed by acetyl-CoA acyltransferase 1: ACAA1; sterol carrier protein 2: SCP2.

Reaction sequence 18
1) Glycine <=> 5-Aminolevulinate. Succinyl-CoA + Glycine <=> 5-Aminolevulinate + CoA + CO2 (R00830, EC 2.3.1.37). Catalysed by 5-aminolevulinate synthase: ALAS1 (120495615).
2) 5-Aminolevulinate <=> Porphobilinogen. 2 5-Aminolevulinate <=> Porphobilinogen + 2 H2O (R00036, EC 4.2.1.24). Catalysed by porphobilinogen synthase: ALAD (120507416).
3) Porphobilinogen <=> Hydroxymethylbilane. 4 Porphobilinogen + H2O <=> Hydroxymethylbilane + 4 Ammonia (R00084, EC 2.5.1.61). Catalysed by hydroxymethylbilane synthase: HMBS (120508464).
4) Hydroxymethylbilane <=> Uroporphyrinogen III. Hydroxymethylbilane <=> Uroporphyrinogen III + H2O (R03165, EC 4.2.1.75). Catalysed by uroporphyrinogen-III synthase: UROS (120512771).
5) Uroporphyrinogen III <=> Coproporphyrinogen III. Uroporphyrinogen III <=> Coproporphyrinogen III + 4 CO2 (R03197, EC 4.1.1.37). Catalysed by uroporphyrinogen decarboxylase: UROD (120503312).
6) Coproporphyrinogen III <=> Protoporphyrinogen IX. Coproporphyrinogen III + Oxygen <=> Protoporphyrinogen IX + 2 CO2 + 2 H2O (R03220, EC 1.3.3.3). Catalysed by coproporphyrinogen III oxidase: CPOX (120506321).
7) Protoporphyrinogen IX <=> Protoporphyrin. Protoporphyrinogen IX + 3 Oxygen <=> Protoporphyrin + 3 Hydrogen peroxide (R03222, EC 1.3.3.4). Catalysed by protoporphyrinogen/coproporphyrinogen III oxidase: PPOX (120506564).
8) Protoporphyrin <=> Heme. Protoporphyrin + Fe2+ <=> Heme + 2 H+ (R00310, EC 4.98.1.1). Catalysed by protoporphyrin/coproporphyrin ferrochelatase: FECH (120501736).

Reaction sequence 19
1) (25S)-3alpha,7alpha,12alpha-Trihydroxy-5beta-cholestan-26-oyl-CoA <=> (24E)-3alpha,7alpha,12alpha-Trihydroxy-5beta-cholest-24-enoyl-CoA. (25S)-3alpha,7alpha,12alpha-Trihydroxy-5beta-cholestan-26-oyl-CoA + Acceptor <=> (24E)-3alpha,7alpha,12alpha-Trihydroxy-5beta-cholest-24-enoyl-CoA + Reduced acceptor (R08735, EC 1.17.99.3). Catalysed by 3alpha,7alpha,12alpha-trihydroxy-5beta-cholestanoyl-CoA 24-hydroxylase: ACOX2 (120514182).
2) (24E)-3alpha,7alpha,12alpha-Trihydroxy-5beta-cholest-24-enoyl-CoA <=> (24R,25R)-3alpha,7alpha,12alpha,24-Tetrahydroxy-5beta-cholestanoyl-CoA. (24R,25R)-3alpha,7alpha,12alpha,24-Tetrahydroxy-5beta-cholestanoyl-CoA <=> (24E)-3alpha,7alpha,12alpha-Trihydroxy-5beta-cholest-24-enoyl-CoA + H2O (R04813, EC 4.2.1.107). Catalysed by (3R)-3-hydroxyacyl-CoA dehydrogenase / 3a,7a,12a-trihydroxy-5b-cholest-24-enoyl-CoA hydratase / enoyl-CoA hydratase 2: HSD17B4.

Name of this pathway: Metabolic pathways - Passer montanus (Eurasian tree sparrow)
KEGG pathway pmoa01100
